Glutathione metabolism in Escherichia coli O45 H2 str 03 EN 705
Subsystem of AGORA2 Escherichia coli O45 H2 str 03 EN 705, a genome-scale metabolic model of Escherichia coli O45 H2 str 03 EN 705, version 2.01. It holds 8 reactions and 13 genes.

- L-3-Cyanoalanine + L-glutamate + H+ <=> gamma-Glutamyl-beta-cyanoalanine + H2O in the cytosol. (5-Glutamyl)-peptide:amino-acid 5-glutamyltransferase (EC 2.3.2.2), encoded by KEU_RS0102985.
- L-3-Cyanoalanine + L-glutamate + 2 H+ => gamma-Glutamyl-3-aminopropiononitrile + CO2 + H2O in the cytosol. (5-Glutamyl)-peptide:amino-acid 5-glutamyltransferase (EC 2.3.2.2), encoded by KEU_RS0102985.
- L-cysteinylglycine + H2O => L-cysteine + Glycine in the cytosol. Alanyl Aminopeptidase (Cys-Gly) (EC 3.4.11.1, 3.4.11.2, 3.4.11.23, 3.4.13.-, 3.4.13.18), encoded by KEU_RS0100350 or KEU_RS0119915 or KEU_RS0103855 or KEU_RS0101325 or KEU_RS0107945 or KEU_RS0101855 or KEU_RS0121095 or (KEU_RS0101855 or KEU_RS0120185).
- ATP + L-cysteine + L-glutamate => ADP + gamma-L-Glutamyl-L-cysteine + H+ + phosphate in the cytosol. Gamma-Glutamylcysteine Synthetase (EC 6.3.2.2), encoded by KEU_RS0122175.
- ATP + gamma-L-Glutamyl-L-cysteine + Glycine => ADP + Reduced glutathione + H+ + phosphate in the cytosol. Glutathione Synthetase (EC 6.3.2.3), encoded by KEU_RS0111670.
- 2 Reduced glutathione + Hydrogen peroxide => Oxidized glutathione + 2 H2O in the cytosol. Glutathione Peroxidase (EC 1.11.1.9), encoded by KEU_RS0104290.
- 2 Reduced glutathione + NADP+ <=> Oxidized glutathione + H+ + NADPH in the cytosol. glutathione disulfide reductase (EC 1.8.1.7), encoded by KEU_RS0102680.
- L-cysteinylglycine + L-glutamate => Reduced glutathione + H2O in the cytosol. Gamma-glutamyltransferase (EC 2.3.2.2), encoded by KEU_RS0102985.